One subsystem of BiGGr 562_50211, a genome-scale metabolic model of Escherichia coli (genome 562.50211): 7 reactions and 10 genes.
The model file names no subsystems; reactions are grouped by the subsystem or pathway that their identifiers have in BiGG, VMH, KEGG or MetaCyc, so a group may be only a fragment of its pathway.

reaction | equation | compartment | EC | gene rule | PMID
Isocitrate lyase | isocitrate(3-) => glyoxylate + succinate(2-) | cytosol | 4.1.3.1 | EGPMNBGA_03155 | -
malate synthase | acetyl-CoA(4-) + glyoxylate + water => coenzyme A(4-) + hydron + (S)-malate(2-) | cytosol | 2.3.3.9 | EGPMNBGA_03156 or EGPMNBGA_04420 | -
malic enzyme (NAD) | (S)-malate(2-) + NAD(1-) => carbon dioxide + NADH(2-) + pyruvate | cytosol | 1.1.1.38, 1.1.1.39 | EGPMNBGA_01242 | -
malic enzyme (NADP) | (S)-malate(2-) + NADP(3-) => carbon dioxide + NADPH(4-) + pyruvate | cytosol | 1.1.1.40 | EGPMNBGA_00169 | -
inorganic triphosphatase | water + triphosphate(4-) => hydron + hydrogenphosphate + diphosphate(3-) | cytosol | 3.6.1.25 | EGPMNBGA_00138 or EGPMNBGA_04720 or EGPMNBGA_04241 | -
phosphoenolpyruvate carboxykinase | ATP(4-) + oxaloacetate(2-) => ADP(3-) + carbon dioxide + phosphonatoenolpyruvate | cytosol | 4.1.1.49 | EGPMNBGA_03857 | -
phosphoenolpyruvate carboxylase | carbon dioxide + water + phosphonatoenolpyruvate => hydron + oxaloacetate(2-) + hydrogenphosphate | cytosol | 4.1.1.31 | EGPMNBGA_03215 | -

Genes: EGPMNBGA_03857, EGPMNBGA_01242, EGPMNBGA_03155, EGPMNBGA_03215, EGPMNBGA_03156, EGPMNBGA_04420, EGPMNBGA_00169, EGPMNBGA_00138, EGPMNBGA_04720, EGPMNBGA_04241

Subsystem: Anaplerotic Reactions